Leptolyngbya_sp.O-77 (paromita98/RECONSTRUCTION-OF-GENOME-SCALE-METABOLIC-MODEL): L-isoleucine biosynthesis II
Organism: an organism or community that the file does not name
16 reactions and 10 genes.

reaction | equation | compartment | EC | gene rule | PMID
L-Leucine:2-oxoglutarate aminotransferase | 2-Oxoglutarate + L-Leucine <-> L-Glutamate + 4MOP | cytosol | 2.6.1.42 | NZ_AP017367_1_1129919_1129038 | -
L-Valine:2-oxoglutarate aminotransferase | 2-Oxoglutarate + L-Valine <-> L-Glutamate + 3-Methyl-2-oxobutanoate | cytosol | 2.6.1.42 | NZ_AP017367_1_1129919_1129038 | -
L-Isoleucine:2-oxoglutarate aminotransferase | 2-Oxoglutarate + L-Isoleucine <-> L-Glutamate + 3MOP | cytosol | 2.6.1.42 | NZ_AP017367_1_1129919_1129038 | -
2,3-Dihydroxy-3-methylbutanoate hydro-lyase | 2,3-Dihydroxy-isovalerate -> H2O + 3-Methyl-2-oxobutanoate | cytosol | 4.2.1.9 | NZ_AP017367_1_753655_751985 | -
(R)-2-Methylmalate hydro-lyase | D-Citramalate <-> H2O + Citraconate | cytosol | 4.2.1.35 | NZ_AP017367_1_3627325_3625925 or NZ_AP017367_1_4548253_4549998 | -
(R)-2,3-Dihydroxy-3-methylbutanoate hydro-lyase | (2R)-2,3-dihydroxy-3-methylbutanoate -> H2O + 3-Methyl-2-oxobutanoate | cytosol | 4.2.1.9 | NZ_AP017367_1_753655_751985 | -
pyruvate:pyruvate acetaldehydetransferase (decarboxylating) | H+ + 2 Pyruvate -> CO2 + ALCTT | cytosol | 2.2.1.6, 4.1.3.18 | NZ_AP017367_1_1410328_1409810 and (NZ_AP017367_1_1608690_1607074 or NZ_AP017367_1_5029535_5028120) | -
2-Acetolactate pyruvate-lyase (carboxylating) | ALCTT + TPP <-> Pyruvate + 2-Hydroxyethyl-ThPP | cytosol | 2.2.1.6, 4.1.3.18 | NZ_AP017367_1_1410328_1409810 and (NZ_AP017367_1_1608690_1607074 or NZ_AP017367_1_5029535_5028120) | -
pyruvate:thiamin diphosphate acetaldehydetransferase (decarboxylating) | H+ + Pyruvate + TPP -> CO2 + 2-Hydroxyethyl-ThPP | cytosol | 1.2.4.1 | (NZ_AP017367_1_1410328_1409810 or NZ_AP017367_1_3816554_3815529) and (NZ_AP017367_1_1608690_1607074 or NZ_AP017367_1_5029535_5028120) and NZ_AP017367_1_29956_28976 | -
(S)-2-Aceto-2-hydroxybutanoate pyruvate-lyase (carboxylating) | 2-Hydroxyethyl-ThPP + 2-Oxobutyrate <-> TPP + 2-Aceto-2-hydroxybutanoate | cytosol | 2.2.1.6, 4.1.3.18 | NZ_AP017367_1_1410328_1409810 and (NZ_AP017367_1_1608690_1607074 or NZ_AP017367_1_5029535_5028120) | -
(S)-2-Acetolactate pyruvate-lyase (carboxylating) | TPP + (2S)-2-hydroxy-2-methyl-3-oxobutanoate <-> Pyruvate + 2-Hydroxyethyl-ThPP | cytosol | 2.2.1.6, 4.1.3.18 | NZ_AP017367_1_1410328_1409810 and (NZ_AP017367_1_1608690_1607074 or NZ_AP017367_1_5029535_5028120) | -
pyruvate:2-oxobutanoate acetaldehydetransferase (decarboxylating) | H+ + Pyruvate + 2-Oxobutyrate -> CO2 + 2-Aceto-2-hydroxybutanoate | cytosol | 2.2.1.6, 4.1.3.18 | NZ_AP017367_1_1410328_1409810 and (NZ_AP017367_1_1608690_1607074 or NZ_AP017367_1_5029535_5028120) | -
ketol-acid reductoisomerase (2-Acetolactate) | H+ + NADPH + 2-Aceto-2-hydroxybutanoate <-> NADP + 2,3-Dihydroxy-3-methylvalerate | cytosol | 1.1.1.86, 1.1.1.89 | NZ_AP017367_1_774918_773932 | -
(R)-2,3-Dihydroxy-3-methylpentanoate hydro-lyase | 2,3-Dihydroxy-3-methylvalerate -> H2O + 3MOP | cytosol | 4.2.1.9 | NZ_AP017367_1_753655_751985 | -
dihydroxy-acid dehydratase (2,3-dihydroxy-3-methylpentanoate) | 2,3-Dihydroxy-3-methylvalerate -> H2O + (R)-2-Oxo-3-methylpentanoate | cytosol | 4.2.1.9 | NZ_AP017367_1_753655_751985 | -
pyruvate:pyruvate acetaldehydetransferase (decarboxylating) | H+ + 2 Pyruvate -> CO2 + (2S)-2-hydroxy-2-methyl-3-oxobutanoate | cytosol | 2.2.1.6, 4.1.3.18 | NZ_AP017367_1_1410328_1409810 and (NZ_AP017367_1_1608690_1607074 or NZ_AP017367_1_5029535_5028120) | -

Genes: NZ_AP017367_1_1410328_1409810, NZ_AP017367_1_1608690_1607074, NZ_AP017367_1_5029535_5028120, NZ_AP017367_1_3816554_3815529, NZ_AP017367_1_29956_28976, NZ_AP017367_1_1129919_1129038, NZ_AP017367_1_753655_751985, NZ_AP017367_1_3627325_3625925, NZ_AP017367_1_4548253_4549998, NZ_AP017367_1_774918_773932